iTgon (maureencarey/paradigm): Fatty acid activation
Organism: an organism or community that the file does not name
3 reactions.
The model file names no subsystems; reactions are grouped by the subsystem or pathway that their identifiers have in BiGG, VMH, KEGG or MetaCyc, so a group may be only a fragment of its pathway.

1. Fatty-acid--CoA ligase (octanoate), EC 6.2.1.3
   ATP + Coenzyme A + Octanoate (n-C8:0) => AMP + Octanoyl-CoA (n-C8:0CoA) + Diphosphate  (cytoplasm)

2. Fatty acid  CoA ligase  octadecenoate
   ATP + Coenzyme A + Octadecenoate (n-C18:1) => AMP + Octadecenoyl-CoA (n-C18:1CoA) + Diphosphate  (cytoplasm)

3. Fatty acid  CoA ligase  hexadecanoate, EC 6.2.1.3
   ATP + Coenzyme A + Hexadecanoate (n-C16:0) => AMP + Palmitoyl-CoA (n-C16:0CoA) + Diphosphate  (cytoplasm)